AGORA2 Escherichia coli O111 H11 str CFSAN001630: Bile acid metabolism
Organism: Escherichia coli O111 H11 str CFSAN001630
3 reactions.

reaction | equation | compartment | EC | gene rule | PMID
7AHSDH: 7-alpha-hydroxysteroid dehydrogenase | Cholate + NAD+ <-> 3alpha,12alpha-Dihydroxy-7-oxo-5beta-cholanate + H+ + NADH | cytosol | - | - | -
7AHSDHepp: 7-alpha hydroxysteroid dehydrogenase, NAD+ dependent, cholate specific, periplasmatic | Cholate [periplasm] + NAD+ [cytosol] <-> 3alpha,12alpha-Dihydroxy-7-oxo-5beta-cholanate [periplasm] + H+ [cytosol] + NADH [cytosol] | several | - | - | -
CDCA7aHSDHepp: 7-alpha hydroxysteroid dehydrogenase, NAD+ dependent, chenodeoxycholate specific, periplasmatic | chenodeoxycholate [periplasm] + NAD+ [cytosol] <-> 7-Dehydrochenodeoxycholate [periplasm] + H+ [cytosol] + NADH [cytosol] | several | - | - | -